Fatty acid oxidation in Lachnoclostridium sp YL32
Subsystem of AGORA2 Lachnoclostridium sp YL32, a genome-scale metabolic model of Lachnoclostridium sp YL32, version 2.01. It holds 8 reactions and 12 genes.
Reactions are grouped by the subsystem they have in other AGORA2 strains.

1. acetyl-CoA C-acyltransferase (butanoyl-CoA) (r) (ACACT2r), EC 2.3.1.16
   Acetyl-CoA + Butanoyl-CoA ⇌ 3-Oxohexanoyl-CoA + CoA  (cytoplasm)
   Genes: A4V08_RS32875 or A4V08_RS16660 or A4V08_RS17705 or A4V08_RS16660 or A4V08_RS17705 or A4V08_RS32875
   MetaNetX MNXR343

2. acetyl-CoA C-acyltransferase (hexanoyl-CoA) (r) (ACACT3r), EC 2.3.1.16
   Acetyl-CoA + Hexanoyl-CoA (n-C6:0CoA) ⇌ 3-Oxooctanoyl-CoA + CoA  (cytoplasm)
   Genes: A4V08_RS32875 or A4V08_RS16660 or A4V08_RS17705
   MetaNetX MNXR344

3. acetyl-CoA C-acyltransferase (octanoyl-CoA) (r) (ACACT4r), EC 2.3.1.16
   Acetyl-CoA + Octanoyl-CoA (n-C8:0CoA) ⇌ 3-Oxodecanoyl-CoA + CoA  (cytoplasm)
   Genes: A4V08_RS17705 or A4V08_RS16660 or A4V08_RS32875
   MetaNetX MNXR345

4. acetyl-CoA C-acyltransferase (decanoyl-CoA) (r) (ACACT5r), EC 2.3.1.16
   Acetyl-CoA + Decanoyl-CoA (n-C10:0CoA) ⇌ 3-Oxododecanoyl-CoA + CoA  (cytoplasm)
   Genes: A4V08_RS17705 or A4V08_RS16660 or A4V08_RS32875
   MetaNetX MNXR346

5. acetyl-CoA C-acyltransferase (dodecanoyl-CoA) (r) (ACACT6r), EC 2.3.1.16
   Acetyl-CoA + Dodecanoyl-CoA (n-C12:0CoA) ⇌ 3-Oxotetradecanoyl-CoA + CoA  (cytoplasm)
   Genes: A4V08_RS32875 or A4V08_RS17705 or A4V08_RS16660
   MetaNetX MNXR347

6. acetyl-CoA C-acyltransferase (tetradecanoyl-CoA) (r) (ACACT7r), EC 2.3.1.16
   Acetyl-CoA + Tetradecanoyl-CoA (n-C14:0CoA) ⇌ 3-oxopalmitoyl-CoA(4-) + CoA  (cytoplasm)
   Genes: A4V08_RS17705 or A4V08_RS16660 or A4V08_RS32875
   MetaNetX MNXR348

7. Acetyl Coenzyme A Acp Transacylase (ACOATA), EC 2.3.1.38
   acyl carrier protein + Acetyl-CoA ⇌ Acetyl-ACP + CoA  (cytoplasm)
   Genes: (A4V08_RS17360 or A4V08_RS02040) and A4V08_RS17385
   MetaNetX MNXR35617

8. Malonyl Coenzyme A-Acp Transacylase (MCOATA), EC 2.3.1.85
   acyl carrier protein + Malonyl-CoA ⇌ CoA + Malonyl-[acyl-carrier protein]  (cytoplasm)
   Genes: A4V08_RS17370 or A4V08_RS01815 or A4V08_RS33185 or A4V08_RS33170 or A4V08_RS02045 or A4V08_RS33160
   MetaNetX MNXR35619